C5-Branched dibasic acid metabolism in Helicobacter pylori (strain SJM180)
Subsystem of Path2Models BMID000000141166, a genome-scale metabolic model of Helicobacter pylori (strain SJM180). It holds 1 reaction.
The model assigns no subsystems; reactions are grouped by the KEGG pathway of their KEGG reaction, so a group may be only a fragment of its pathway. Arrows are two-way because the pipeline did not curate directions.

1. pyruvate:pyruvate acetaldehydetransferase (decarboxylating) (MNXR392_i), EC 2.2.1.6, 4.1.3.18
   H(+) + 2 pyruvate <-> CO(2) + 2-acetyllactate  (intracellular)